Lactobacillus rhamnosus strain Lr073 (Tjmoutinho/Lactobacillus): Transport (part 2 of 2)
Organism: Lacticaseibacillus rhamnosus
111 reactions and 135 genes.
The model file names no subsystems; reactions are grouped by the subsystem or pathway that their identifiers have in BiGG, VMH, KEGG or MetaCyc, so a group may be only a fragment of its pathway.

51. riboflavin transport in via proton symport
   H+ [extracellular] + Riboflavin [extracellular] ⇌ H+ [cytosol] + Riboflavin [cytosol]
   Genes: 47715__SBML_DOT[SBML_DOT__peg_._403

52. ATP phosphohydrolase (disaccharide-importing), EC 3.6.3.18
   H2O [cytosol] + ATP [cytosol] + Amylotriose [extracellular] → ADP [cytosol] + Phosphate [cytosol] + H+ [cytosol] + Amylotriose [cytosol]
   Genes: 47715__SBML_DOT[SBML_DOT__peg_._716

53. D-alanine transport via proton symport, EC 2.A.3.1.-
   H+ [extracellular] + D-Alanine [extracellular] ⇌ H+ [cytosol] + D-Alanine [cytosol]
   Genes: 47715__SBML_DOT[SBML_DOT__peg_._2443 or 47715__SBML_DOT[SBML_DOT__peg_._2443

54. monosaccharide-transporting ATPase, EC 3.6.3.17
   H2O [cytosol] + ATP [cytosol] + Thyminose [extracellular] → ADP [cytosol] + Phosphate [cytosol] + H+ [cytosol] + Thyminose [cytosol]
   Genes: (47715__SBML_DOT[SBML_DOT__peg_._1991 or 47715__SBML_DOT[SBML_DOT__peg_._665) and 47715__SBML_DOT[SBML_DOT__peg_._1990 and 47715__SBML_DOT[SBML_DOT__peg_._664

55. Maltose-ABC transport, EC 3.6.3.18, 3.6.3.19, 3.A.1.1.-
   H2O [cytosol] + ATP [cytosol] + Maltose [extracellular] → ADP [cytosol] + Phosphate [cytosol] + H+ [cytosol] + Maltose [cytosol]
   Genes: 47715__SBML_DOT[SBML_DOT__peg_._716

56. Isethionate transport via ABC system
   H2O [cytosol] + ATP [cytosol] + Isethionate [extracellular] → ADP [cytosol] + Phosphate [cytosol] + H+ [cytosol] + Isethionate [cytosol]
   Genes: 47715__SBML_DOT[SBML_DOT__peg_._2267

57. butanesulfonate transport via ABC system
   H2O [cytosol] + ATP [cytosol] + butanesulfonate [extracellular] → ADP [cytosol] + Phosphate [cytosol] + H+ [cytosol] + butanesulfonate [cytosol]
   Genes: 47715__SBML_DOT[SBML_DOT__peg_._2267

58. L-lysine reversible transport via proton symport
   L-Lysine [extracellular] + H+ [extracellular] ⇌ L-Lysine [cytosol] + H+ [cytosol]
   Genes: 47715__SBML_DOT[SBML_DOT__peg_._2789

59. Glycine betaine transport via ABC system, EC 3.A.1.12.-
   H2O [cytosol] + ATP [cytosol] + BET [extracellular] → ADP [cytosol] + Phosphate [cytosol] + H+ [cytosol] + BET [cytosol]
   Genes: ((47715__SBML_DOT[SBML_DOT__peg_._108 or 47715__SBML_DOT[SBML_DOT__peg_._2952) and (47715__SBML_DOT[SBML_DOT__peg_._109 or 47715__SBML_DOT[SBML_DOT__peg_._2953) and (47715__SBML_DOT[SBML_DOT__peg_._109 or 47715__SBML_DOT[SBML_DOT__peg_._2954)) or (47715__SBML_DOT[SBML_DOT__peg_._108 or 47715__SBML_DOT[SBML_DOT__peg_._2952)

60. Gly-Try ABC transporters, EC 3.A.1.5.-
   H2O [cytosol] + ATP [cytosol] + Gly-Tyr [extracellular] → ADP [cytosol] + Phosphate [cytosol] + H+ [cytosol] + Gly-Tyr [cytosol]
   Genes: (47715__SBML_DOT[SBML_DOT__peg_._1541 or 47715__SBML_DOT[SBML_DOT__peg_._2290 or 47715__SBML_DOT[SBML_DOT__peg_._361) or (47715__SBML_DOT[SBML_DOT__peg_._1539 or 47715__SBML_DOT[SBML_DOT__peg_._2287 or 47715__SBML_DOT[SBML_DOT__peg_._363 or 47715__SBML_DOT[SBML_DOT__peg_._544) or (47715__SBML_DOT[SBML_DOT__peg_._1542 or 47715__SBML_DOT[SBML_DOT__peg_._1543 or 47715__SBML_DOT[SBML_DOT__peg_._2289 or 47715__SBML_DOT[SBML_DOT__peg_._362) or (47715__SBML_DOT[SBML_DOT__peg_._1087 or 47715__SBML_DOT[SBML_DOT__peg_._1088 or 47715__SBML_DOT[SBML_DOT__peg_._1665 or 47715__SBML_DOT[SBML_DOT__peg_._22 or 47715__SBML_DOT[SBML_DOT__peg_._2817 or 47715__SBML_DOT[SBML_DOT__peg_._3004 or 47715__SBML_DOT[SBML_DOT__peg_._365 or 47715__SBML_DOT[SBML_DOT__peg_._428 or 47715__SBML_DOT[SBML_DOT__peg_._543 or 47715__SBML_DOT[SBML_DOT__peg_._915)

61. ATP phosphohydrolase (ferric-ion-transporting), EC 3.6.3.30, 7.2.2.e
   H2O [cytosol] + ATP [cytosol] + fe3 [extracellular] → ADP [cytosol] + Phosphate [cytosol] + H+ [cytosol] + fe3 [cytosol]

62. Proton sodium antiport
   H+ [cytosol] + Na+ [extracellular] ⇌ H+ [extracellular] + Na+ [cytosol]
   Genes: (47715__SBML_DOT[SBML_DOT__peg_._1947 or 47715__SBML_DOT[SBML_DOT__peg_._1948) or (47715__SBML_DOT[SBML_DOT__peg_._2101 or 47715__SBML_DOT[SBML_DOT__peg_._2898) or (47715__SBML_DOT[SBML_DOT__peg_._2101 or 47715__SBML_DOT[SBML_DOT__peg_._2898)

63. manganese transport in via proton symport, EC 2.A.55.-.-
   Mn2+ [extracellular] + H+ [extracellular] → Mn2+ [cytosol] + H+ [cytosol]
   Genes: 47715__SBML_DOT[SBML_DOT__peg_._2473 or 47715__SBML_DOT[SBML_DOT__peg_._2940

64. cobalt transport in/out via permease (no H+)
   Co2+ [cytosol] ⇌ Co2+ [extracellular]
   Genes: 47715__SBML_DOT[SBML_DOT__peg_._1219 or 47715__SBML_DOT[SBML_DOT__peg_._1293 or 47715__SBML_DOT[SBML_DOT__peg_._1294

65. arsenobetaine transport in via ABC system
   H2O [cytosol] + ATP [cytosol] + ARSENOBETAINE [extracellular] → ADP [cytosol] + Phosphate [cytosol] + H+ [cytosol] + ARSENOBETAINE [cytosol]
   Genes: (47715__SBML_DOT[SBML_DOT__peg_._108 or 47715__SBML_DOT[SBML_DOT__peg_._2952) and (47715__SBML_DOT[SBML_DOT__peg_._109 or 47715__SBML_DOT[SBML_DOT__peg_._2953) and (47715__SBML_DOT[SBML_DOT__peg_._109 or 47715__SBML_DOT[SBML_DOT__peg_._2954)

66. L-methionine S-oxide transport via ABC system
   H2O [cytosol] + ATP [cytosol] + L-Methionine S-oxide [extracellular] → ADP [cytosol] + Phosphate [cytosol] + H+ [cytosol] + L-Methionine S-oxide [cytosol]
   Genes: (47715__SBML_DOT[SBML_DOT__peg_._1794 or 47715__SBML_DOT[SBML_DOT__peg_._184 or 47715__SBML_DOT[SBML_DOT__peg_._2574 or 47715__SBML_DOT[SBML_DOT__peg_._3059 or 47715__SBML_DOT[SBML_DOT__peg_._3271 or 47715__SBML_DOT[SBML_DOT__peg_._937) and 47715__SBML_DOT[SBML_DOT__peg_._492

67. Mercury (Hg+2) ABC transporter
   H2O [cytosol] + ATP [cytosol] + Hg2+ [cytosol] → ADP [cytosol] + Phosphate [cytosol] + H+ [cytosol] + Hg2+ [extracellular]
   Genes: 47715__SBML_DOT[SBML_DOT__peg_._2336 or 47715__SBML_DOT[SBML_DOT__peg_._2708 or 47715__SBML_DOT[SBML_DOT__peg_._355

68. oligopeptide-transporting ATPase, EC 3.6.3.23, 3.A.1.5.-
   H2O [cytosol] + ATP [cytosol] + Ala-Leu [extracellular] → ADP [cytosol] + Phosphate [cytosol] + H+ [cytosol] + Ala-Leu [cytosol]
   Genes: (47715__SBML_DOT[SBML_DOT__peg_._1541 or 47715__SBML_DOT[SBML_DOT__peg_._2290 or 47715__SBML_DOT[SBML_DOT__peg_._361) or (47715__SBML_DOT[SBML_DOT__peg_._1539 or 47715__SBML_DOT[SBML_DOT__peg_._2287 or 47715__SBML_DOT[SBML_DOT__peg_._363 or 47715__SBML_DOT[SBML_DOT__peg_._544) or (47715__SBML_DOT[SBML_DOT__peg_._1542 or 47715__SBML_DOT[SBML_DOT__peg_._1543 or 47715__SBML_DOT[SBML_DOT__peg_._2289 or 47715__SBML_DOT[SBML_DOT__peg_._362) or (47715__SBML_DOT[SBML_DOT__peg_._1087 or 47715__SBML_DOT[SBML_DOT__peg_._1088 or 47715__SBML_DOT[SBML_DOT__peg_._1665 or 47715__SBML_DOT[SBML_DOT__peg_._22 or 47715__SBML_DOT[SBML_DOT__peg_._2817 or 47715__SBML_DOT[SBML_DOT__peg_._3004 or 47715__SBML_DOT[SBML_DOT__peg_._365 or 47715__SBML_DOT[SBML_DOT__peg_._428 or 47715__SBML_DOT[SBML_DOT__peg_._543 or 47715__SBML_DOT[SBML_DOT__peg_._915)

69. cysteate transport via ABC system
   H2O [cytosol] + ATP [cytosol] + L-Cysteate [extracellular] → ADP [cytosol] + Phosphate [cytosol] + H+ [cytosol] + L-Cysteate [cytosol]
   Genes: 47715__SBML_DOT[SBML_DOT__peg_._2267

70. oligopeptide-transporting ATPase, EC 3.6.3.23
   H2O [cytosol] + ATP [cytosol] + gly-asp-L [extracellular] → ADP [cytosol] + Phosphate [cytosol] + H+ [cytosol] + gly-asp-L [cytosol]
   Genes: (47715__SBML_DOT[SBML_DOT__peg_._1541 or 47715__SBML_DOT[SBML_DOT__peg_._2290 or 47715__SBML_DOT[SBML_DOT__peg_._361) or (47715__SBML_DOT[SBML_DOT__peg_._1539 or 47715__SBML_DOT[SBML_DOT__peg_._2287 or 47715__SBML_DOT[SBML_DOT__peg_._363 or 47715__SBML_DOT[SBML_DOT__peg_._544) or (47715__SBML_DOT[SBML_DOT__peg_._1542 or 47715__SBML_DOT[SBML_DOT__peg_._1543 or 47715__SBML_DOT[SBML_DOT__peg_._2289 or 47715__SBML_DOT[SBML_DOT__peg_._362) or (47715__SBML_DOT[SBML_DOT__peg_._1087 or 47715__SBML_DOT[SBML_DOT__peg_._1088 or 47715__SBML_DOT[SBML_DOT__peg_._1665 or 47715__SBML_DOT[SBML_DOT__peg_._22 or 47715__SBML_DOT[SBML_DOT__peg_._2817 or 47715__SBML_DOT[SBML_DOT__peg_._3004 or 47715__SBML_DOT[SBML_DOT__peg_._365 or 47715__SBML_DOT[SBML_DOT__peg_._428 or 47715__SBML_DOT[SBML_DOT__peg_._543 or 47715__SBML_DOT[SBML_DOT__peg_._915)

71. MOPS transport via ABC system
   H2O [cytosol] + ATP [cytosol] + MOPS [extracellular] → ADP [cytosol] + Phosphate [cytosol] + H+ [cytosol] + MOPS [cytosol]
   Genes: 47715__SBML_DOT[SBML_DOT__peg_._2267

72. cytochrome oxidase bd (menaquinol-8: 2 protons)
   0.5 O2 [cytosol] + 2 H+ [cytosol] + Menaquinol 8 [cytosol] → H2O [cytosol] + 2 H+ [extracellular] + Menaquinone 8 [cytosol]
   Genes: (47715__SBML_DOT[SBML_DOT__peg_._2120 or 47715__SBML_DOT[SBML_DOT__peg_._2651 or 47715__SBML_DOT[SBML_DOT__peg_._2652) or (47715__SBML_DOT[SBML_DOT__peg_._2121 or 47715__SBML_DOT[SBML_DOT__peg_._2651 or 47715__SBML_DOT[SBML_DOT__peg_._2652)

73. Crotono-betaine ABC transport
   H2O [cytosol] + ATP [cytosol] + crotonobetaine [extracellular] → ADP [cytosol] + Phosphate [cytosol] + H+ [cytosol] + crotonobetaine [cytosol]
   Genes: (47715__SBML_DOT[SBML_DOT__peg_._108 or 47715__SBML_DOT[SBML_DOT__peg_._2952) and (47715__SBML_DOT[SBML_DOT__peg_._109 or 47715__SBML_DOT[SBML_DOT__peg_._2953) and (47715__SBML_DOT[SBML_DOT__peg_._109 or 47715__SBML_DOT[SBML_DOT__peg_._2954)

74. sulfoacetate transport via ABC system
   H2O [cytosol] + ATP [cytosol] + Sulfoacetate [extracellular] → ADP [cytosol] + Phosphate [cytosol] + H+ [cytosol] + Sulfoacetate [cytosol]
   Genes: 47715__SBML_DOT[SBML_DOT__peg_._2267

75. Dipeptide transport via ABC system (gly-pro-L), EC 3.A.1.5.-
   H2O [cytosol] + ATP [cytosol] + gly-pro-L [extracellular] → ADP [cytosol] + Phosphate [cytosol] + H+ [cytosol] + gly-pro-L [cytosol]
   Genes: (47715__SBML_DOT[SBML_DOT__peg_._1541 or 47715__SBML_DOT[SBML_DOT__peg_._2290 or 47715__SBML_DOT[SBML_DOT__peg_._361) or (47715__SBML_DOT[SBML_DOT__peg_._1539 or 47715__SBML_DOT[SBML_DOT__peg_._2287 or 47715__SBML_DOT[SBML_DOT__peg_._363 or 47715__SBML_DOT[SBML_DOT__peg_._544) or (47715__SBML_DOT[SBML_DOT__peg_._1542 or 47715__SBML_DOT[SBML_DOT__peg_._1543 or 47715__SBML_DOT[SBML_DOT__peg_._2289 or 47715__SBML_DOT[SBML_DOT__peg_._362) or (47715__SBML_DOT[SBML_DOT__peg_._1087 or 47715__SBML_DOT[SBML_DOT__peg_._1088 or 47715__SBML_DOT[SBML_DOT__peg_._1665 or 47715__SBML_DOT[SBML_DOT__peg_._22 or 47715__SBML_DOT[SBML_DOT__peg_._2817 or 47715__SBML_DOT[SBML_DOT__peg_._3004 or 47715__SBML_DOT[SBML_DOT__peg_._365 or 47715__SBML_DOT[SBML_DOT__peg_._428 or 47715__SBML_DOT[SBML_DOT__peg_._543 or 47715__SBML_DOT[SBML_DOT__peg_._915)

76. maltohexaose transport via ABC system
   H2O [cytosol] + ATP [cytosol] + Maltohexaose [extracellular] → ADP [cytosol] + Phosphate [cytosol] + H+ [cytosol] + Maltohexaose [cytosol]
   Genes: 47715__SBML_DOT[SBML_DOT__peg_._716

77. Gly-Leu ABC transporters, EC 3.A.1.5.-
   H2O [cytosol] + ATP [cytosol] + Gly-Leu [extracellular] → ADP [cytosol] + Phosphate [cytosol] + H+ [cytosol] + Gly-Leu [cytosol]
   Genes: (47715__SBML_DOT[SBML_DOT__peg_._1541 or 47715__SBML_DOT[SBML_DOT__peg_._2290 or 47715__SBML_DOT[SBML_DOT__peg_._361) or (47715__SBML_DOT[SBML_DOT__peg_._1539 or 47715__SBML_DOT[SBML_DOT__peg_._2287 or 47715__SBML_DOT[SBML_DOT__peg_._363 or 47715__SBML_DOT[SBML_DOT__peg_._544) or (47715__SBML_DOT[SBML_DOT__peg_._1542 or 47715__SBML_DOT[SBML_DOT__peg_._1543 or 47715__SBML_DOT[SBML_DOT__peg_._2289 or 47715__SBML_DOT[SBML_DOT__peg_._362) or (47715__SBML_DOT[SBML_DOT__peg_._1087 or 47715__SBML_DOT[SBML_DOT__peg_._1088 or 47715__SBML_DOT[SBML_DOT__peg_._1665 or 47715__SBML_DOT[SBML_DOT__peg_._22 or 47715__SBML_DOT[SBML_DOT__peg_._2817 or 47715__SBML_DOT[SBML_DOT__peg_._3004 or 47715__SBML_DOT[SBML_DOT__peg_._365 or 47715__SBML_DOT[SBML_DOT__peg_._428 or 47715__SBML_DOT[SBML_DOT__peg_._543 or 47715__SBML_DOT[SBML_DOT__peg_._915)

78. ABC-type manganese permease complex, EC 3.6.3.35, 3.A.1.15.-, 7.2.2.c
   H2O [cytosol] + ATP [cytosol] + Mn2+ [extracellular] → ADP [cytosol] + Phosphate [cytosol] + Mn2+ [cytosol] + H+ [cytosol]
   Genes: (47715__SBML_DOT[SBML_DOT__peg_._2075 or 47715__SBML_DOT[SBML_DOT__peg_._458) and (47715__SBML_DOT[SBML_DOT__peg_._2984 or 47715__SBML_DOT[SBML_DOT__peg_._457) and 47715__SBML_DOT[SBML_DOT__peg_._2074

79. O2 transport via diffusion
   O2 [extracellular] ⇌ O2 [cytosol]

80. Dipeptide transport via ABC system (gly-glu)
   H2O [cytosol] + ATP [cytosol] + gly-glu-L [extracellular] → ADP [cytosol] + Phosphate [cytosol] + H+ [cytosol] + gly-glu-L [cytosol]
   Genes: (47715__SBML_DOT[SBML_DOT__peg_._1541 or 47715__SBML_DOT[SBML_DOT__peg_._2290 or 47715__SBML_DOT[SBML_DOT__peg_._361) or (47715__SBML_DOT[SBML_DOT__peg_._1539 or 47715__SBML_DOT[SBML_DOT__peg_._2287 or 47715__SBML_DOT[SBML_DOT__peg_._363 or 47715__SBML_DOT[SBML_DOT__peg_._544) or (47715__SBML_DOT[SBML_DOT__peg_._1542 or 47715__SBML_DOT[SBML_DOT__peg_._1543 or 47715__SBML_DOT[SBML_DOT__peg_._2289 or 47715__SBML_DOT[SBML_DOT__peg_._362) or (47715__SBML_DOT[SBML_DOT__peg_._1087 or 47715__SBML_DOT[SBML_DOT__peg_._1088 or 47715__SBML_DOT[SBML_DOT__peg_._1665 or 47715__SBML_DOT[SBML_DOT__peg_._22 or 47715__SBML_DOT[SBML_DOT__peg_._2817 or 47715__SBML_DOT[SBML_DOT__peg_._3004 or 47715__SBML_DOT[SBML_DOT__peg_._365 or 47715__SBML_DOT[SBML_DOT__peg_._428 or 47715__SBML_DOT[SBML_DOT__peg_._543 or 47715__SBML_DOT[SBML_DOT__peg_._915)

81. methanesulfonate transport via ABC system
   H2O [cytosol] + ATP [cytosol] + methanesulfonate [extracellular] → ADP [cytosol] + Phosphate [cytosol] + H+ [cytosol] + methanesulfonate [cytosol]
   Genes: 47715__SBML_DOT[SBML_DOT__peg_._2267

82. oligopeptide-transporting ATPase, EC 3.6.3.23, 3.A.1.5.-
   H2O [cytosol] + ATP [cytosol] + Ala-Gln [extracellular] → ADP [cytosol] + Phosphate [cytosol] + H+ [cytosol] + Ala-Gln [cytosol]
   Genes: (47715__SBML_DOT[SBML_DOT__peg_._1541 or 47715__SBML_DOT[SBML_DOT__peg_._2290 or 47715__SBML_DOT[SBML_DOT__peg_._361) or (47715__SBML_DOT[SBML_DOT__peg_._1539 or 47715__SBML_DOT[SBML_DOT__peg_._2287 or 47715__SBML_DOT[SBML_DOT__peg_._363 or 47715__SBML_DOT[SBML_DOT__peg_._544) or (47715__SBML_DOT[SBML_DOT__peg_._1542 or 47715__SBML_DOT[SBML_DOT__peg_._1543 or 47715__SBML_DOT[SBML_DOT__peg_._2289 or 47715__SBML_DOT[SBML_DOT__peg_._362) or (47715__SBML_DOT[SBML_DOT__peg_._1087 or 47715__SBML_DOT[SBML_DOT__peg_._1088 or 47715__SBML_DOT[SBML_DOT__peg_._1665 or 47715__SBML_DOT[SBML_DOT__peg_._22 or 47715__SBML_DOT[SBML_DOT__peg_._2817 or 47715__SBML_DOT[SBML_DOT__peg_._3004 or 47715__SBML_DOT[SBML_DOT__peg_._365 or 47715__SBML_DOT[SBML_DOT__peg_._428 or 47715__SBML_DOT[SBML_DOT__peg_._543 or 47715__SBML_DOT[SBML_DOT__peg_._915)

83. Uracil permease, EC 2.A.40.-.-
   H+ [extracellular] + Uracil [extracellular] ⇌ H+ [cytosol] + Uracil [cytosol]
   Genes: 47715__SBML_DOT[SBML_DOT__peg_._2294 or 47715__SBML_DOT[SBML_DOT__peg_._3511

84. ATP phosphohydrolase (polar-amino-acid-importing), EC 3.6.3.21, 7.4.2.1
   H2O [cytosol] + ATP [cytosol] + L-Glutamine [extracellular] → ADP [cytosol] + Phosphate [cytosol] + L-Glutamine [cytosol] + H+ [cytosol]
   Genes: 47715__SBML_DOT[SBML_DOT__peg_._161 or 47715__SBML_DOT[SBML_DOT__peg_._2218

85. Dipeptide transport via ABC system (met-ala), EC 3.A.1.5.-
   H2O [cytosol] + ATP [cytosol] + met-L-ala-L [extracellular] → ADP [cytosol] + Phosphate [cytosol] + H+ [cytosol] + met-L-ala-L [cytosol]
   Genes: (47715__SBML_DOT[SBML_DOT__peg_._1541 or 47715__SBML_DOT[SBML_DOT__peg_._2290 or 47715__SBML_DOT[SBML_DOT__peg_._361) or (47715__SBML_DOT[SBML_DOT__peg_._1539 or 47715__SBML_DOT[SBML_DOT__peg_._2287 or 47715__SBML_DOT[SBML_DOT__peg_._363 or 47715__SBML_DOT[SBML_DOT__peg_._544) or (47715__SBML_DOT[SBML_DOT__peg_._1542 or 47715__SBML_DOT[SBML_DOT__peg_._1543 or 47715__SBML_DOT[SBML_DOT__peg_._2289 or 47715__SBML_DOT[SBML_DOT__peg_._362) or (47715__SBML_DOT[SBML_DOT__peg_._1087 or 47715__SBML_DOT[SBML_DOT__peg_._1088 or 47715__SBML_DOT[SBML_DOT__peg_._1665 or 47715__SBML_DOT[SBML_DOT__peg_._22 or 47715__SBML_DOT[SBML_DOT__peg_._2817 or 47715__SBML_DOT[SBML_DOT__peg_._3004 or 47715__SBML_DOT[SBML_DOT__peg_._365 or 47715__SBML_DOT[SBML_DOT__peg_._428 or 47715__SBML_DOT[SBML_DOT__peg_._543 or 47715__SBML_DOT[SBML_DOT__peg_._915)

86. Dipeptide transport via ABC system (gly-asn), EC 3.A.1.5.-
   H2O [cytosol] + ATP [cytosol] + gly-asn-L [extracellular] → ADP [cytosol] + Phosphate [cytosol] + H+ [cytosol] + gly-asn-L [cytosol]
   Genes: (47715__SBML_DOT[SBML_DOT__peg_._1541 or 47715__SBML_DOT[SBML_DOT__peg_._2290 or 47715__SBML_DOT[SBML_DOT__peg_._361) or (47715__SBML_DOT[SBML_DOT__peg_._1539 or 47715__SBML_DOT[SBML_DOT__peg_._2287 or 47715__SBML_DOT[SBML_DOT__peg_._363 or 47715__SBML_DOT[SBML_DOT__peg_._544) or (47715__SBML_DOT[SBML_DOT__peg_._1542 or 47715__SBML_DOT[SBML_DOT__peg_._1543 or 47715__SBML_DOT[SBML_DOT__peg_._2289 or 47715__SBML_DOT[SBML_DOT__peg_._362) or (47715__SBML_DOT[SBML_DOT__peg_._1087 or 47715__SBML_DOT[SBML_DOT__peg_._1088 or 47715__SBML_DOT[SBML_DOT__peg_._1665 or 47715__SBML_DOT[SBML_DOT__peg_._22 or 47715__SBML_DOT[SBML_DOT__peg_._2817 or 47715__SBML_DOT[SBML_DOT__peg_._3004 or 47715__SBML_DOT[SBML_DOT__peg_._365 or 47715__SBML_DOT[SBML_DOT__peg_._428 or 47715__SBML_DOT[SBML_DOT__peg_._543 or 47715__SBML_DOT[SBML_DOT__peg_._915)

87. Potassium uptake, EC 1.A.1.-.-
   K+ [extracellular] ⇌ K+ [cytosol]
   Genes: 47715__SBML_DOT[SBML_DOT__peg_._885

88. oligopeptide-transporting ATPase, EC 3.6.3.23, 3.A.1.5.-
   H2O [cytosol] + ATP [cytosol] + Ala-His [extracellular] → ADP [cytosol] + Phosphate [cytosol] + H+ [cytosol] + Ala-His [cytosol]
   Genes: (47715__SBML_DOT[SBML_DOT__peg_._1541 or 47715__SBML_DOT[SBML_DOT__peg_._2290 or 47715__SBML_DOT[SBML_DOT__peg_._361) or (47715__SBML_DOT[SBML_DOT__peg_._1539 or 47715__SBML_DOT[SBML_DOT__peg_._2287 or 47715__SBML_DOT[SBML_DOT__peg_._363 or 47715__SBML_DOT[SBML_DOT__peg_._544) or (47715__SBML_DOT[SBML_DOT__peg_._1542 or 47715__SBML_DOT[SBML_DOT__peg_._1543 or 47715__SBML_DOT[SBML_DOT__peg_._2289 or 47715__SBML_DOT[SBML_DOT__peg_._362) or (47715__SBML_DOT[SBML_DOT__peg_._1087 or 47715__SBML_DOT[SBML_DOT__peg_._1088 or 47715__SBML_DOT[SBML_DOT__peg_._1665 or 47715__SBML_DOT[SBML_DOT__peg_._22 or 47715__SBML_DOT[SBML_DOT__peg_._2817 or 47715__SBML_DOT[SBML_DOT__peg_._3004 or 47715__SBML_DOT[SBML_DOT__peg_._365 or 47715__SBML_DOT[SBML_DOT__peg_._428 or 47715__SBML_DOT[SBML_DOT__peg_._543 or 47715__SBML_DOT[SBML_DOT__peg_._915)

89. thiamine transport via ABC system, EC 7.6.2.p
   H2O [cytosol] + ATP [cytosol] + Thiamin [extracellular] → ADP [cytosol] + Phosphate [cytosol] + H+ [cytosol] + Thiamin [cytosol]
   Genes: 47715__SBML_DOT[SBML_DOT__peg_._3324 and 47715__SBML_DOT[SBML_DOT__peg_._3325

90. Myo-inositol transporter 1
   H+ [extracellular] + L-Inositol [extracellular] ⇌ H+ [cytosol] + L-Inositol [cytosol]
   Genes: 47715__SBML_DOT[SBML_DOT__peg_._214 or 47715__SBML_DOT[SBML_DOT__peg_._2687

91. CO2 transporter via diffusion
   CO2 [extracellular] ⇌ CO2 [cytosol]

92. NMN permease
   Nicotinamide ribonucleotide [extracellular] → Nicotinamide ribonucleotide [cytosol]

93. calcium transport in/out via proton antiporter, EC 2.A.19.-.-
   Ca2+ [extracellular] + H+ [cytosol] → Ca2+ [cytosol] + H+ [extracellular]

94. folate transport via proton simport
   H+ [extracellular] + Folate [extracellular] → H+ [cytosol] + Folate [cytosol]

95. L-valine transport in via proton symport
   H+ [extracellular] + L-Valine [extracellular] → H+ [cytosol] + L-Valine [cytosol]

96. L-tryptophan transport in via proton symport, EC 2.A.3.1.-
   L-Tryptophan [extracellular] + H+ [extracellular] → L-Tryptophan [cytosol] + H+ [cytosol]

97. ARGt2
   L-Arginine [extracellular] + H+ [extracellular] → L-Arginine [cytosol] + H+ [cytosol]

98. Branched chain amino acid:H+ symporter (Isoleucine)
   H+ [extracellular] + L-Isoleucine [extracellular] → H+ [cytosol] + L-Isoleucine [cytosol]

99. Heme transport via ABC system
   H2O [cytosol] + ATP [cytosol] + Heme [extracellular] → ADP [cytosol] + Phosphate [cytosol] + Heme [cytosol] + H+ [cytosol]

100. sulfate transport in via proton symport, EC 2.A.53.-.-
   Sulfate [extracellular] + H+ [extracellular] → Sulfate [cytosol] + H+ [cytosol]

101. Octadecanoate transport via proton symport
   H+ [extracellular] + ocdca [extracellular] → H+ [cytosol] + ocdca [cytosol]

102. chlorideion transport out via diffusion
   Cl- [extracellular] → Cl- [cytosol]

103. spermidine transport via ABC system, EC 3.6.3.31
   H2O [cytosol] + ATP [cytosol] + Spermidine [extracellular] → ADP [cytosol] + Phosphate [cytosol] + H+ [cytosol] + Spermidine [cytosol]

104. Menaquinone transport
   Menaquinone 7 [extracellular] → Menaquinone 7 [cytosol]

105. Pantothenate sodium symporter
   PAN [extracellular] + Na+ [extracellular] → PAN [cytosol] + Na+ [cytosol]

106. Copper transport via ABC system
   H2O [cytosol] + ATP [cytosol] + Cu2+ [extracellular] → ADP [cytosol] + Phosphate [cytosol] + Cu2+ [cytosol] + H+ [cytosol]
   Genes: 47715__SBML_DOT[SBML_DOT__peg_._2336 or 47715__SBML_DOT[SBML_DOT__peg_._2708 or 47715__SBML_DOT[SBML_DOT__peg_._355

107. Copper-transporting ATPase, EC 3.6.3.-, 3.6.3.4, 3.A.3.-.-
   H2O [cytosol] + ATP [cytosol] + Cu2+ [cytosol] → ADP [cytosol] + Phosphate [cytosol] + Cu2+ [extracellular] + H+ [cytosol]
   Genes: 47715__SBML_DOT[SBML_DOT__peg_._2336 or 47715__SBML_DOT[SBML_DOT__peg_._2708 or 47715__SBML_DOT[SBML_DOT__peg_._355

108. Mg2+-importing ATPase, EC 3.6.3.2, 7.2.2.m
   H2O [cytosol] + ATP [cytosol] + Mg [extracellular] → ADP [cytosol] + Phosphate [cytosol] + H+ [cytosol] + Mg [cytosol]

109. magnesium transport in/out via permease (no H+), EC 1.A.35.-.-
   Mg [cytosol] ⇌ Mg [extracellular]
   Genes: 47715__SBML_DOT[SBML_DOT__peg_._1219 or 47715__SBML_DOT[SBML_DOT__peg_._1293 or 47715__SBML_DOT[SBML_DOT__peg_._1294

110. monosaccharide-transporting ATPase, EC 3.6.3.17
   H2O [cytosol] + ATP [cytosol] + D-Ribose [extracellular] → ADP [cytosol] + Phosphate [cytosol] + H+ [cytosol] + D-Ribose [cytosol]
   Genes: (47715__SBML_DOT[SBML_DOT__peg_._1991 or 47715__SBML_DOT[SBML_DOT__peg_._665) and 47715__SBML_DOT[SBML_DOT__peg_._1990 and 47715__SBML_DOT[SBML_DOT__peg_._664

111. D-ribose transport out via ABC system, EC 3.A.1.2.-
   H2O [cytosol] + ATP [cytosol] + D-Ribose [cytosol] → ADP [cytosol] + Phosphate [cytosol] + H+ [cytosol] + D-Ribose [extracellular]
   Genes: (47715__SBML_DOT[SBML_DOT__peg_._1991 or 47715__SBML_DOT[SBML_DOT__peg_._665) and 47715__SBML_DOT[SBML_DOT__peg_._1990 and 47715__SBML_DOT[SBML_DOT__peg_._664